D-galactose detoxification in Ectocarpus
Subsystem of phaeogem Ectocarpus sp2 MALE, a genome-scale metabolic model of Ectocarpus. It holds 3 reactions and 19 genes.

1. ATP:D-galactose 1-phosphotransferase
   α-D-galactopyranose + ATP <=> H+ + α-D-galactose 1-phosphate + ADP  (cytosol)
   Genes: (Ecto_sp2_M_contig8385_15386_1) or (Ecto_sp2_M_contig1316_2274_1) or (Ecto_sp2_M_contig6018_12813_1) or (Ecto_sp2_M_contig883_15814_1) or (Ecto_sp2_M_contig15914_3820_1) or (Ecto_sp2_M_contig3625_9283_1) or (Ecto_sp2_M_contig4175_10192_1) or (Ecto_sp2_M_contig342_8909_1 and Ecto_sp2_M_contig272_7493_1) or (Ecto_sp2_M_contig3625_9283_1 and Ecto_sp2_M_contig1534_3533_1 and Ecto_sp2_M_contig4175_10192_1) or (Ecto_sp2_M_contig12825_2069_1) or (Ecto_sp2_M_contig342_8909_1 and Ecto_sp2_M_contig1316_2274_1 and Ecto_sp2_M_contig272_7493_1 and Ecto_sp2_M_contig883_15814_1)

2. UTP-monosaccharide-1-phosphate uridylyltransferase
   H+ + α-D-galactose 1-phosphate + UTP <=> UDP-α-D-galactose + diphosphate  (cytosol)
   Genes: (Ecto_sp2_M_contig1225_1683_1) or (Ecto_sp2_M_contig755_14570_1) or (Ecto_sp2_M_contig11295_1003_1) or (Ecto_sp2_M_contig10481_385_1)

3. UDPglucose 4-epimerase
   UDP-α-D-glucose <=> UDP-α-D-galactose  (cytosol)
   Genes: (Ecto_sp2_M_contig7306_14317_1) or (Ecto_sp2_M_contig2713_7479_1 and Ecto_sp2_M_contig13126_2259_1) or (Ecto_sp2_M_contig27943_7644_1)